Carbon metabolism - Vulcanisaeta moutnovskia
KEGG pathway vmo01200
Organism: Vulcanisaeta moutnovskia (Prokaryotes > Archaea > Thermoproteota > Vulcanisaeta)
Projected from a reference pathway through KEGG orthologs, so not all of it need apply to this organism.
Class: Pathway map

Glycolysis (Embden-Meyerhof pathway), glucose => pyruvate (module M00001, complete in this genome)
(1) alpha-D-Glucose => alpha-D-Glucose 6-phosphate. ATP + alpha-D-Glucose <=> ADP + alpha-D-Glucose 6-phosphate (R01786, EC 2.7.1.2). Catalysed by glucokinase: VMUT_0590.
(2) alpha-D-Glucose 6-phosphate <=> D-Fructose 6-phosphate (R13199, EC 5.3.1.9). Catalysed by glucose/mannose-6-phosphate isomerase: VMUT_0737.
(3) D-Fructose 6-phosphate => D-Fructose 1,6-bisphosphate. ATP + D-Fructose 6-phosphate <=> ADP + D-Fructose 1,6-bisphosphate (R00756, EC 2.7.1.11). Catalysed by ATP-dependent phosphofructokinase / diphosphate-dependent phosphofructokinase: VMUT_1264.
(4) D-Fructose 1,6-bisphosphate <=> Glycerone phosphate + D-Glyceraldehyde 3-phosphate (R01068, EC 4.1.2.13). Catalysed by fructose 1,6-bisphosphate aldolase/phosphatase: VMUT_2322; fructose-bisphosphate aldolase, class I: VMUT_1263.
(5) Glycerone phosphate <=> D-Glyceraldehyde 3-phosphate. D-Glyceraldehyde 3-phosphate <=> Glycerone phosphate (R01015, EC 5.3.1.1). Catalysed by triosephosphate isomerase (TIM): VMUT_2092.
(6) D-Glyceraldehyde 3-phosphate <=> 3-Phospho-D-glyceroyl phosphate. D-Glyceraldehyde 3-phosphate + Orthophosphate + NAD+ <=> 3-Phospho-D-glyceroyl phosphate + NADH + H+ (R01061, EC 1.2.1.59). Catalysed by glyceraldehyde-3-phosphate dehydrogenase (NAD(P)+) (phosphorylating): VMUT_0389. Alternatively: D-Glyceraldehyde 3-phosphate + Orthophosphate + NADP+ <=> 3-Phospho-D-glyceroyl phosphate + NADPH + H+ (R01063, EC 1.2.1.59). Catalysed by glyceraldehyde-3-phosphate dehydrogenase (NAD(P)+) (phosphorylating): VMUT_0389.
(7) 3-Phospho-D-glyceroyl phosphate <=> 3-Phospho-D-glycerate. ATP + 3-Phospho-D-glycerate <=> ADP + 3-Phospho-D-glyceroyl phosphate (R01512, EC 2.7.2.3). Catalysed by phosphoglycerate kinase: VMUT_0390.
  Alternative to steps 6-7: D-Glyceraldehyde 3-phosphate => 3-Phospho-D-glycerate. D-Glyceraldehyde 3-phosphate + H2O + 2 Oxidized ferredoxin <=> 3-Phospho-D-glycerate + 2 H+ + 2 Reduced ferredoxin (R07159, EC 1.2.7.6). Catalysed by glyceraldehyde-3-phosphate dehydrogenase (ferredoxin): VMUT_0871.
(8) 3-Phospho-D-glycerate <=> 2-Phospho-D-glycerate. 2-Phospho-D-glycerate <=> 3-Phospho-D-glycerate (R01518, EC 5.4.2.11, 5.4.2.12). Catalysed by 2,3-bisphosphoglycerate-dependent phosphoglycerate mutase: VMUT_1314; 2,3-bisphosphoglycerate-independent phosphoglycerate mutase: VMUT_2050.
(9) 2-Phospho-D-glycerate <=> Phosphoenolpyruvate. 2-Phospho-D-glycerate <=> Phosphoenolpyruvate + H2O (R00658, EC 4.2.1.11). Catalysed by enolase 1/2/3: VMUT_1581.
(10) Phosphoenolpyruvate => Pyruvate. ATP + Pyruvate <=> ADP + Phosphoenolpyruvate (R00200, EC 2.7.1.40). Catalysed by pyruvate kinase: VMUT_1565.

Citrate cycle (TCA cycle, Krebs cycle) (module M00009, complete in this genome)
(1) Acetyl-CoA + Oxaloacetate <=> Citrate. Citrate + CoA <=> Acetyl-CoA + H2O + Oxaloacetate (R00351, EC 2.3.3.1, 2.3.3.3, 2.3.3.5). Catalysed by citrate synthase: VMUT_0282; citrate (Re)-synthase: VMUT_1536.
(2) Citrate => Isocitrate. Citrate <=> cis-Aconitate + H2O (R01325, EC 4.2.1.3). Catalysed by aconitate hydratase: VMUT_2093. Then: Isocitrate <=> cis-Aconitate + H2O (R01900, EC 4.2.1.3). Catalysed by aconitate hydratase: VMUT_2093. Alternatively: Citrate <=> Isocitrate (R01324, EC 4.2.1.3). Catalysed by aconitate hydratase: VMUT_2093.
(3) Isocitrate => 2-Oxoglutarate. Isocitrate + NADP+ <=> Oxalosuccinate + NADPH + H+ (R01899, EC 1.1.1.42). Catalysed by isocitrate dehydrogenase: VMUT_0434. Then: Oxalosuccinate <=> 2-Oxoglutarate + CO2 (R00268, EC 1.1.1.42). Catalysed by isocitrate dehydrogenase: VMUT_0434. Alternatively: Isocitrate + NADP+ <=> 2-Oxoglutarate + CO2 + NADPH + H+ (R00267, EC 1.1.1.42). Catalysed by isocitrate dehydrogenase: VMUT_0434.
(4) 2-Oxoglutarate + Enzyme N6-(lipoyl)lysine => [Dihydrolipoyllysine-residue succinyltransferase] S-succinyldihydrolipoyllysine. Reaction R00621 then R03316 or R01700. No gene is listed for this step.
(5) [Dihydrolipoyllysine-residue succinyltransferase] S-succinyldihydrolipoyllysine => Succinyl-CoA + Enzyme N6-(dihydrolipoyl)lysine. Reaction R02570. No gene is listed for this step.
(6) Enzyme N6-(dihydrolipoyl)lysine => Enzyme N6-(lipoyl)lysine. Enzyme N6-(dihydrolipoyl)lysine + NAD+ <=> Enzyme N6-(lipoyl)lysine + NADH + H+ (R07618, EC 1.8.1.4). Catalysed by dihydrolipoyl dehydrogenase: VMUT_0947.
  Alternative to steps 4-5: 2-Oxoglutarate <=> Succinyl-CoA. 2 Reduced ferredoxin + Succinyl-CoA + CO2 + 2 H+ <=> 2 Oxidized ferredoxin + 2-Oxoglutarate + CoA (R01197, EC 1.2.7.11, 1.2.7.3). Catalysed by 2-oxoglutarate/2-oxoacid ferredoxin oxidoreductase subunit alpha: VMUT_0033, VMUT_0152, VMUT_0638, VMUT_1234; 2-oxoglutarate/2-oxoacid ferredoxin oxidoreductase subunit beta: VMUT_0032, VMUT_0151, VMUT_0637, VMUT_1899; 2-oxoglutarate ferredoxin oxidoreductase subunit delta: VMUT_0031; 2-oxoglutarate ferredoxin oxidoreductase subunit gamma: VMUT_0030, VMUT_0636.
(7) Succinyl-CoA <=> Succinate. ATP + Succinate + CoA <=> ADP + Orthophosphate + Succinyl-CoA (R00405, EC 6.2.1.5). Catalysed by succinyl-CoA synthetase alpha subunit: VMUT_1961; succinyl-CoA synthetase beta subunit: VMUT_1962.
(8) Succinate <=> Fumarate. Quinone + Succinate <=> Hydroquinone + Fumarate (R02164, EC 1.3.5.1). Catalysed by succinate dehydrogenase flavoprotein subunit: VMUT_0254; succinate dehydrogenase iron-sulfur subunit: VMUT_1328; succinate dehydrogenase cytochrome b subunit: VMUT_1329; succinate dehydrogenase membrane anchor subunit: VMUT_1330.
(9) Fumarate <=> (S)-Malate. (S)-Malate <=> Fumarate + H2O (R01082, EC 4.2.1.2). Catalysed by fumarate hydratase subunit alpha: VMUT_0608; fumarate hydratase subunit beta: VMUT_0607.
(10) (S)-Malate <=> Oxaloacetate. (S)-Malate + NAD+ <=> Oxaloacetate + NADH + H+ (R00342, EC 1.1.1.37). Catalysed by malate dehydrogenase: VMUT_0204.

Methylcitrate cycle (module M00982, complete in this genome)
(1) Oxaloacetate + Propanoyl-CoA <=> 2-Methylcitrate. 2-Methylcitrate + CoA <=> Propanoyl-CoA + Oxaloacetate + H2O (R00931, EC 2.3.3.5). Catalysed by 2-methylcitrate synthase: VMUT_0282.
(2) 2-Methylcitrate => 2-Methyl-trans-aconitate. Reaction R11263. No gene is listed for this step.
(3) 2-Methyl-trans-aconitate => (Z)-But-2-ene-1,2,3-tricarboxylate. Reaction R11264. No gene is listed for this step.
  Alternative to steps 2-3: 2-Methylcitrate => (Z)-But-2-ene-1,2,3-tricarboxylate. 2-Methylcitrate <=> (Z)-But-2-ene-1,2,3-tricarboxylate + H2O (R04424, EC 4.2.1.79). Catalysed by 2-methylcitrate dehydratase: VMUT_0318.
(4) (Z)-But-2-ene-1,2,3-tricarboxylate <=> (2S,3R)-3-Hydroxybutane-1,2,3-tricarboxylate. (2S,3R)-3-Hydroxybutane-1,2,3-tricarboxylate <=> (Z)-But-2-ene-1,2,3-tricarboxylate + H2O (R04425, EC 4.2.1.99). Catalysed by aconitate hydratase A / 2-methylisocitrate dehydratase: VMUT_2093.
(5) (2S,3R)-3-Hydroxybutane-1,2,3-tricarboxylate <=> Succinate. (2S,3R)-3-Hydroxybutane-1,2,3-tricarboxylate <=> Pyruvate + Succinate (R00409, EC 4.1.3.30). Catalysed by methylisocitrate lyase: VMUT_0335.
(6) Succinate <=> Fumarate. Reaction R02164 (VMUT_0254, VMUT_1328, VMUT_1329, VMUT_1330), as in step 8 of module M00009.
(7) Fumarate <=> (S)-Malate. Reaction R01082 (VMUT_0608, VMUT_0607), as in step 9 of module M00009.
(8) (S)-Malate <=> Oxaloacetate. Reaction R00342 (VMUT_0204), as in step 10 of module M00009.

Pentose phosphate pathway, archaea, fructose-6P => ribose-5P (module M00580, complete in this genome)
(1) D-Fructose 6-phosphate <=> D-arabino-Hex-3-ulose 6-phosphate. D-arabino-Hex-3-ulose 6-phosphate <=> D-Fructose 6-phosphate (R05339, EC 5.3.1.27). Catalysed by 6-phospho-3-hexuloisomerase: VMUT_1868.
(2) D-arabino-Hex-3-ulose 6-phosphate <=> D-Ribulose 5-phosphate. D-Ribulose 5-phosphate + Formaldehyde <=> D-arabino-Hex-3-ulose 6-phosphate (R05338, EC 4.1.2.43). Catalysed by 3-hexulose-6-phosphate synthase: VMUT_0258.
(3) D-Ribulose 5-phosphate <=> D-Ribose 5-phosphate. D-Ribose 5-phosphate <=> D-Ribulose 5-phosphate (R01056, EC 5.3.1.6). Catalysed by ribose 5-phosphate isomerase A: VMUT_0780.

Dicarboxylate-hydroxybutyrate cycle (module M00374, partly present)
(1) Acetyl-CoA <=> Pyruvate. 2 Reduced ferredoxin + Acetyl-CoA + CO2 + 2 H+ <=> 2 Oxidized ferredoxin + Pyruvate + CoA (R01196, EC 1.2.7.1, 1.2.7.11). Catalysed by pyruvate ferredoxin oxidoreductase alpha subunit: VMUT_0349, VMUT_0398, VMUT_1198; pyruvate ferredoxin oxidoreductase beta subunit: VMUT_0350, VMUT_0397, VMUT_1199; pyruvate ferredoxin oxidoreductase delta subunit: VMUT_0348, VMUT_0399, VMUT_1197; pyruvate ferredoxin oxidoreductase gamma subunit: VMUT_0347, VMUT_0400; 2-oxoglutarate/2-oxoacid ferredoxin oxidoreductase subunit alpha: VMUT_0033, VMUT_0152, VMUT_0638, VMUT_1234; 2-oxoglutarate/2-oxoacid ferredoxin oxidoreductase subunit beta: VMUT_0032, VMUT_0151, VMUT_0637, VMUT_1899.
(2) Pyruvate => Phosphoenolpyruvate. Reaction R00199. No gene is listed for this step.
(3) Phosphoenolpyruvate => Oxaloacetate. Reaction R00345. No gene is listed for this step.
(4) Oxaloacetate <=> (S)-Malate. Reaction R00342 (VMUT_0204), as in step 10 of module M00009.
(5) (S)-Malate <=> Fumarate. Reaction R01082 (VMUT_0608, VMUT_0607), as in step 9 of module M00009.
(6) Fumarate <=> Succinate. Reaction R02164 (VMUT_0254, VMUT_1328, VMUT_1329, VMUT_1330), as in step 8 of module M00009.
(7) Succinate <=> Succinyl-CoA. Reaction R00405 (VMUT_1961, VMUT_1962), as in step 7 of module M00009.
(8) Succinyl-CoA => Succinate semialdehyde. Reaction R09280. No gene is listed for this step.
(9) Succinate semialdehyde <=> 4-Hydroxybutanoic acid. Reaction R09281. No gene is listed for this step.
(10) 4-Hydroxybutanoic acid => 4-Hydroxybutyryl-CoA. Reaction R09279. No gene is listed for this step.
(11) 4-Hydroxybutyryl-CoA <=> Crotonoyl-CoA. 4-Hydroxybutyryl-CoA <=> Crotonoyl-CoA + H2O (R10782, EC 4.2.1.120). Catalysed by 4-hydroxybutyryl-CoA dehydratase / vinylacetyl-CoA-Delta-isomerase: VMUT_0681, VMUT_2253.
(12) Crotonoyl-CoA <=> (S)-3-Hydroxybutanoyl-CoA. (S)-3-Hydroxybutanoyl-CoA <=> Crotonoyl-CoA + H2O (R03026, EC 4.2.1.17). Catalysed by enoyl-CoA hydratase / 3-hydroxyacyl-CoA dehydrogenase: VMUT_0336, VMUT_1375.
(13) (S)-3-Hydroxybutanoyl-CoA <=> Acetoacetyl-CoA. (S)-3-Hydroxybutanoyl-CoA + NAD+ <=> Acetoacetyl-CoA + NADH + H+ (R01975, EC 1.1.1.35). Catalysed by enoyl-CoA hydratase / 3-hydroxyacyl-CoA dehydrogenase: VMUT_0336, VMUT_1375.
(14) Acetoacetyl-CoA <=> Acetyl-CoA. 2 Acetyl-CoA <=> CoA + Acetoacetyl-CoA (R00238, EC 2.3.1.9). Catalysed by acetyl-CoA C-acetyltransferase: VMUT_0215, VMUT_0378, VMUT_1227, VMUT_1228, VMUT_1376, VMUT_2294.

Semi-phosphorylative Entner-Doudoroff pathway, gluconate => glycerate-3P (module M00308, partly present)
(1) D-Gluconic acid => 2-Dehydro-3-deoxy-D-gluconate. D-Gluconic acid <=> 2-Dehydro-3-deoxy-D-gluconate + H2O (R01538, EC 4.2.1.140). Catalysed by gluconate/galactonate dehydratase: VMUT_0856, VMUT_2313.
(2) 2-Dehydro-3-deoxy-D-gluconate => 2-Dehydro-3-deoxy-6-phospho-D-gluconate. ATP + 2-Dehydro-3-deoxy-D-gluconate <=> ADP + 2-Dehydro-3-deoxy-6-phospho-D-gluconate (R01541, EC 2.7.1.178). Catalysed by 2-dehydro-3-deoxyglucono/galactono-kinase: VMUT_1837.
(3) 2-Dehydro-3-deoxy-6-phospho-D-gluconate <=> D-Glyceraldehyde 3-phosphate + Pyruvate. Reaction R05605. No gene is listed for this step.
(4) D-Glyceraldehyde 3-phosphate <=> 3-Phospho-D-glyceroyl phosphate. Reaction R01061 (VMUT_0389), as in step 6 of module M00001. Alternatively: Reaction R01063 (VMUT_0389), as in step 6 of module M00001.
(5) 3-Phospho-D-glyceroyl phosphate <=> 3-Phospho-D-glycerate. Reaction R01512 (VMUT_0390), as in step 7 of module M00001.

Semi-phosphorylative Entner-Doudoroff pathway, gluconate/galactonate => glycerate-3P (module M00633, partly present)
(1) D-Gluconic acid => 2-Dehydro-3-deoxy-D-gluconate. Reaction R01538 (VMUT_0856, VMUT_2313), as in step 1 of module M00308.
(2) 2-Dehydro-3-deoxy-D-gluconate => 2-Dehydro-3-deoxy-6-phospho-D-gluconate. Reaction R01541 (VMUT_1837), as in step 2 of module M00308.
(3) 2-Dehydro-3-deoxy-6-phospho-D-gluconate <=> D-Glyceraldehyde 3-phosphate + Pyruvate. Reaction R05605. No gene is listed for this step.
(4) New starting compound: D-Galactonate => 2-Dehydro-3-deoxy-D-galactonate. D-Galactonate <=> 2-Dehydro-3-deoxy-D-galactonate + H2O (R03033, EC 4.2.1.140). Catalysed by gluconate/galactonate dehydratase: VMUT_0856, VMUT_2313.
(5) 2-Dehydro-3-deoxy-D-galactonate => 2-Dehydro-3-deoxy-6-phospho-D-galactonate. ATP + 2-Dehydro-3-deoxy-D-galactonate <=> ADP + 2-Dehydro-3-deoxy-6-phospho-D-galactonate (R03387, EC 2.7.1.178). Catalysed by 2-dehydro-3-deoxyglucono/galactono-kinase: VMUT_1837.
(6) 2-Dehydro-3-deoxy-6-phospho-D-galactonate => D-Glyceraldehyde 3-phosphate. Reaction R01064. No gene is listed for this step.
(7) D-Glyceraldehyde 3-phosphate => 3-Phospho-D-glycerate. D-Glyceraldehyde 3-phosphate + NADP+ + H2O <=> 3-Phospho-D-glycerate + NADPH + H+ (R01058, EC 1.2.1.90). Catalysed by glyceraldehyde-3-phosphate dehydrogenase [NAD(P)+]: VMUT_0605. Alternatively: D-Glyceraldehyde 3-phosphate + NAD+ + H2O <=> 3-Phospho-D-glycerate + NADH + H+ (R10860, EC 1.2.1.90). Catalysed by glyceraldehyde-3-phosphate dehydrogenase [NAD(P)+]: VMUT_0605.

Pentose phosphate pathway, non-oxidative phase, fructose-6P => ribose-5P (module M00007, partly present)
(1) D-Fructose 6-phosphate + D-Glyceraldehyde 3-phosphate <=> D-Erythrose 4-phosphate + D-Xylulose 5-phosphate (R01067, EC 2.2.1.1). Catalysed by transketolase: VMUT_1426.
(2) D-Erythrose 4-phosphate + D-Fructose 6-phosphate <=> Sedoheptulose 7-phosphate + D-Glyceraldehyde 3-phosphate. Reaction R08575. No gene is listed for this step.
(3) Sedoheptulose 7-phosphate + D-Glyceraldehyde 3-phosphate <=> D-Ribose 5-phosphate + D-Xylulose 5-phosphate (R01641, EC 2.2.1.1). Catalysed by transketolase: VMUT_1426.
(4) D-Xylulose 5-phosphate <=> D-Ribulose 5-phosphate. Reaction R01529. No gene is listed for this step.
(5) D-Ribulose 5-phosphate <=> D-Ribose 5-phosphate. Reaction R01056 (VMUT_0780), as in step 3 of module M00580.

Serine biosynthesis, glycerate-3P => serine (module M00020, partly present)
(1) 3-Phospho-D-glycerate => 3-Phosphonooxypyruvate. 3-Phospho-D-glycerate + NAD+ <=> 3-Phosphonooxypyruvate + NADH + H+ (R01513, EC 1.1.1.95). Catalysed by D-3-phosphoglycerate dehydrogenase / 2-oxoglutarate reductase: VMUT_1373, VMUT_2159.
(2) 3-Phosphonooxypyruvate => O-Phospho-L-serine. Reaction R04173. No gene is listed for this step.
(3) O-Phospho-L-serine => L-Serine. O-Phospho-L-serine + H2O <=> L-Serine + Orthophosphate (R00582, EC 3.1.3.3). Catalysed by phosphoserine phosphatase: VMUT_1582.

Further reactions
  Propenoyl-CoA => Propanoyl-CoA. Propanoyl-CoA + NADP+ <=> Propenoyl-CoA + NADPH + H+ (R00919, EC 1.3.1.84). Catalysed by acryloyl-coenzyme A reductase: VMUT_1233.
  (R)-Methylmalonyl-CoA <=> Succinyl-CoA (R00833, EC 5.4.99.2). Catalysed by methylmalonyl-CoA mutase, N-terminal domain: VMUT_0924; methylmalonyl-CoA mutase, C-terminal domain: VMUT_0925.
  D-Fructose 1,6-bisphosphate => D-Fructose 6-phosphate. D-Fructose 1,6-bisphosphate + H2O <=> D-Fructose 6-phosphate + Orthophosphate (R00762, EC 3.1.3.11). Catalysed by fructose 1,6-bisphosphate aldolase/phosphatase: VMUT_2322.
  D-Erythrose 4-phosphate + Glycerone phosphate => Sedoheptulose 1,7-bisphosphate. Sedoheptulose 1,7-bisphosphate <=> Glycerone phosphate + D-Erythrose 4-phosphate (R01829, EC 4.1.2.13). Catalysed by fructose-bisphosphate aldolase, class I: VMUT_1263.
  Pyruvate => Phosphoenolpyruvate. ATP + Pyruvate + Orthophosphate <=> AMP + Phosphoenolpyruvate + Diphosphate (R00206, EC 2.7.9.1). Catalysed by pyruvate, orthophosphate dikinase: VMUT_1318.
  Glycine => L-Serine. 5,10-Methylenetetrahydrofolate + Glycine + H2O <=> Tetrahydrofolate + L-Serine (R00945, EC 2.1.2.1). Catalysed by glycine hydroxymethyltransferase: VMUT_0095.
  Glycine => Ammonia. Glycine + Tetrahydrofolate + NAD+ <=> 5,10-Methylenetetrahydrofolate + Ammonia + CO2 + NADH + H+ (R01221, EC 1.4.1.27). Catalysed by dihydrolipoyl dehydrogenase: VMUT_0947.
  D-Glycerate => 2-Phospho-D-glycerate. D-Glycerate + ATP <=> 2-Phospho-D-glycerate + ADP (R08572, EC 2.7.1.165). Catalysed by glycerate 2-kinase: VMUT_0246.
  (S)-Malate <=> Pyruvate. (S)-Malate + NAD+ <=> Pyruvate + CO2 + NADH + H+ (R00214, EC 1.1.1.38). Catalysed by malate dehydrogenase (oxaloacetate-decarboxylating): VMUT_1780.
  Coenzyme M 7-mercaptoheptanoylthreonine-phosphate heterodisulfide => Coenzyme B + Coenzyme M. Coenzyme B + Coenzyme M + 2 Oxidized ferredoxin <=> Coenzyme M 7-mercaptoheptanoylthreonine-phosphate heterodisulfide + 2 Reduced ferredoxin + 2 H+ (R11931, EC 1.8.7.3). Catalysed by heterodisulfide reductase subunit A2: VMUT_0635, VMUT_2341.
  Coenzyme M 7-mercaptoheptanoylthreonine-phosphate heterodisulfide => Coenzyme B + Coenzyme M. Coenzyme B + Coenzyme M + 2 Coenzyme F420 + 2 Reduced ferredoxin + 2 H+ <=> Coenzyme M 7-mercaptoheptanoylthreonine-phosphate heterodisulfide + 2 Reduced coenzyme F420 + 2 Oxidized ferredoxin (R11928, EC 1.8.98.4). Catalysed by heterodisulfide reductase subunit A2: VMUT_0635, VMUT_2341.
  Coenzyme M 7-mercaptoheptanoylthreonine-phosphate heterodisulfide => Coenzyme B + Coenzyme M. Coenzyme B + Coenzyme M + 2 Reduced ferredoxin + 2 H+ <=> Coenzyme M 7-mercaptoheptanoylthreonine-phosphate heterodisulfide + 2 Oxidized ferredoxin + 2 Hydrogen (R11943, EC 1.8.98.5). Catalysed by heterodisulfide reductase subunit A2: VMUT_0635, VMUT_2341; F420-non-reducing hydrogenase iron-sulfur subunit: VMUT_2343.
  Coenzyme M 7-mercaptoheptanoylthreonine-phosphate heterodisulfide => Coenzyme B + Coenzyme M. Coenzyme B + Coenzyme M + 2 Reduced ferredoxin + 2 CO2 + 2 H+ <=> Coenzyme M 7-mercaptoheptanoylthreonine-phosphate heterodisulfide + 2 Oxidized ferredoxin + 2 Formate (R11944, EC 1.8.98.6). Catalysed by heterodisulfide reductase subunit A2: VMUT_0635, VMUT_2341; F420-non-reducing hydrogenase iron-sulfur subunit: VMUT_2343.
  Acetate => Acetyl-CoA. ATP + Acetate + CoA <=> AMP + Diphosphate + Acetyl-CoA (R00235, EC 6.2.1.1). Catalysed by acetyl-CoA synthetase: VMUT_0086, VMUT_1281, VMUT_2290.
  3-Oxopropanoate => Acetyl-CoA. 3-Oxopropanoate + CoA + NAD+ <=> Acetyl-CoA + CO2 + NADH + H+ (R00705, EC 1.2.1.18, 1.2.1.27). Catalysed by malonate-semialdehyde dehydrogenase (acetylating) / methylmalonate-semialdehyde dehydrogenase: VMUT_1178.
  3-Oxopropanoate => Acetyl-CoA. 3-Oxopropanoate + CoA + NADP+ <=> Acetyl-CoA + CO2 + NADPH + H+ (R00706, EC 1.2.1.18). Catalysed by malonate-semialdehyde dehydrogenase (acetylating) / methylmalonate-semialdehyde dehydrogenase: VMUT_1178.
  Dihydrolipoylprotein => Lipoylprotein. Dihydrolipoylprotein + NAD+ <=> Lipoylprotein + NADH + H+ (R03815, EC 1.8.1.4). Catalysed by dihydrolipoyl dehydrogenase: VMUT_0947.
  D-Ribose 5-phosphate <=> 5-Phospho-alpha-D-ribose 1-diphosphate. ATP + D-Ribose 5-phosphate <=> AMP + 5-Phospho-alpha-D-ribose 1-diphosphate (R01049, EC 2.7.6.1). Catalysed by ribose-phosphate pyrophosphokinase: VMUT_1751.
  2-Oxoglutarate <=> L-Glutamate. L-Glutamate + NADP+ + H2O <=> 2-Oxoglutarate + Ammonia + NADPH + H+ (R00248, EC 1.4.1.3). Catalysed by glutamate dehydrogenase (NAD(P)+): VMUT_0279.
  D-Glyceraldehyde => D-Glycerate. D-Glyceraldehyde + H2O + Oxidized ferredoxin <=> D-Glycerate + H+ + Reduced ferredoxin (R08571, EC 1.2.7.5). Catalysed by aldehyde:ferredoxin oxidoreductase: VMUT_0586, VMUT_0922, VMUT_0955, VMUT_1163, VMUT_1175, VMUT_1242.
  Pyruvate => Acetyl-CoA. Pyruvate + CoA + NAD+ <=> Acetyl-CoA + CO2 + NADH + H+ (R00209, EC 1.2.1.104). Catalysed by dihydrolipoyl dehydrogenase: VMUT_0947.
  2-Oxoglutarate => Succinyl-CoA. 2-Oxoglutarate + CoA + NAD+ <=> Succinyl-CoA + CO2 + NADH + H+ (R08549, EC 1.2.1.105). Catalysed by dihydrolipoyl dehydrogenase: VMUT_0947.
  alpha-D-Glucose 6-phosphate <=> beta-D-Fructose 6-phosphate (R02740, EC 5.3.1.9). Catalysed by glucose/mannose-6-phosphate isomerase: VMUT_0737.
  L-Serine => Ammonia + Pyruvate. L-Serine <=> Pyruvate + Ammonia (R00220, EC 4.3.1.19). Catalysed by threonine dehydratase: VMUT_1818.
  Ammonia => Carbamoyl phosphate. ATP + Ammonia + HCO3- <=> ADP + Carbamoyl phosphate + H2O (R00150, EC 2.7.2.2). Catalysed by carbamate kinase: VMUT_1603.
  Formate => CO2. Formate + NAD+ <=> H+ + CO2 + NADH (R00519, EC 1.17.1.9). Catalysed by formate dehydrogenase major subunit: VMUT_0815.

Other genes on the map
  VMUT_0441: glucose dehydrogenase (GDH) [K22969; EC 1.1.1.47]
  VMUT_1235: glucose dehydrogenase (GDH) [K22969; EC 1.1.1.47]

Modules complete in this genome
  Citrate cycle, first carbon oxidation, oxaloacetate => 2-oxoglutarate (M00010)
  Citrate cycle, second carbon oxidation, 2-oxoglutarate => oxaloacetate (M00011)
  Glycolysis, core module involving three-carbon compounds (M00002)
  PRPP biosynthesis, ribose-5P => PRPP (M00005)
  Glycolysis (Embden-Meyerhof pathway), glucose => pyruvate (M00001)
  Citrate cycle (TCA cycle, Krebs cycle) (M00009)
  Pentose phosphate pathway, archaea, fructose-6P => ribose-5P (M00580)
  Pyruvate oxidation, pyruvate => acetyl-CoA (M00307)
  Methylcitrate cycle (M00982)
